SRR9275272.asm1 (Gibbons-Lab/2021_microbiome_course_data): genome-scale metabolic model of an organism or community that the file does not name
File SRR9275272.asm1.xml.gz in the GitHub repository Gibbons-Lab/2021_microbiome_course_data.
Description: This model was built with CarveMe version 1.5.1

The model has 2543 reactions, 1565 metabolites and 730 genes. Metabolites by compartment: cytosol 1034, extracellular space 267, periplasm 264.
The model file names no subsystems; reactions are grouped by the subsystem or pathway that their identifiers have in BiGG, VMH, KEGG or MetaCyc, so a group may be only a fragment of its pathway.

Subsystems (reactions, genes):
- Exchange and demand reactions: 261, 0
- Transport, Inner Membrane: 199, 72
- Transport: 153, 79
- Alternate Carbon Metabolism: 136, 110
- Nucleotide Salvage Pathway: 120, 56
- Cofactor and Prosthetic Group Biosynthesis: 117, 102
- Glycerophospholipid metabolism: 104, 17
- PHAs Metabolism: 94, 3
- Transport, Outer Membrane Porin: 81, 4
- Inorganic Ion Transport and Metabolism: 63, 49
- Amino Acid Metabolism: 52, 23
- Cell Envelope Biosynthesis: 48, 34
- Nucleotide Metabolism: 46, 16
- Reactions with no subsystem: 43, 31
- Transport, Outer Membrane: 41, 9
- Transport, extracellular: 39, 28
- Arginine and proline metabolism: 32, 18
- Fatty Acid Metabolism: 32, 11
- Murein Recycling: 30, 15
- Glycolysis / Gluconeogenesis: 29, 48
- Purine and Pyrimidine Biosynthesis: 28, 29
- Methionine Metabolism: 26, 22
- Membrane Lipid Metabolism: 24, 13
- Oxidative Phosphorylation: 24, 33
- Tyrosine, Tryptophan, and Phenylalanine Metabolism: 21, 28
- Valine, leucine, and isoleucine metabolism: 20, 18
- Pyrimidine metabolism: 20, 7
- Cofactor and Prosthetic Group Metabolism: 19, 22
- Folate Metabolism: 18, 22
- Histidine metabolism: 18, 18
- Amino acids and related molecules: 17, 13
- Threonine and Lysine Metabolism: 17, 21
- Cysteine Metabolism: 16, 25
- Pyruvate metabolism: 16, 20
- Transport, solvent extrusion: 16, 6
- Butanoate metabolism: 15, 14
- Nitrogen metabolism: 15, 11
- Glycine and Serine Metabolism: 15, 19
- Pentose phosphate pathway: 15, 20
- Citric Acid Cycle: 14, 14
- Purine metabolism: 12, 6
- Starch and sucrose metabolism: 12, 8
- Murein Biosynthesis: 12, 6
- Xenobiotic tolerance: 11, 3
- ATP-driven transport: 10, 7
- Alanine and Aspartate Metabolism: 9, 13
- Fructose and mannose metabolism: 8, 7
- Lipid Metabolism: 8, 5
- Iron uptake and metabolism: 8, 4
- Polyprenyl Metabolism: 8, 4
- Valine, leucine and isoleucine degradation: 8, 7
- Glutamate metabolism: 8, 14
- Metabolite Repair: 8, 2
- Alternate Carbon, Levulinate Metabolism: 7, 2
- Methylglyoxal Metabolism: 7, 9
- Vitamins and Cofactor Biosynthesis: 7, 4
- Nucleotides: 7, 6
- Fatty acid activation: 7, 6
- Central Metabolism: 6, 11
- Nucleotides and nucleic acids: 6, 3
- Transport, ABC system: 6, 6
- Carbohydrate Metabolism: 6, 3
- Secondary transporters: 6, 6
- Transport of unknown mechanism: 6, 1
- Glycine, serine and threonine metabolism: 6, 8
- Alternate Carbon and Nitrogen source, Amines and Polyamines Metabolism: 6, 1
- Carbohydrates and related molecules: 6, 5
- Folate biosynthesis: 6, 4
- NAD Metabolism: 6, 4
- Aromatic Compounds Degradation, B Ketoadipate pathway: 5, 0
- Lysine biosynthesis: 5, 4
- Fatty Acid Degradation: 5, 7
- Propanoate metabolism: 5, 4
- Thiamine metabolism: 5, 3
- Redox Metabolism: 5, 4
- Lysine metabolism: 5, 1
- Aromatic Compound degradation: 5, 3
- Galactose metabolism: 5, 4
- Lipids: 4, 7
- Selenoamino acid metabolism: 4, 5
- Sulfur metabolism: 4, 3
- Alginate biosynthesis: 4, 2
- Heavy Metal Tolerance: 4, 2
- Membrane bioenergetics: 4, 5
- Glyoxylate and dicarboxylate metabolism: 4, 5
- Glyoxylate Metabolism: 4, 2
- Sterol Biosynthesis: 4, 1
- Fatty acid synthesis: 4, 7
- TCA cycle: 4, 9
- Terpenoid backbone biosynthesis: 4, 3
- Xylan Metabolism: 4, 3
- Energy Production and Conversion: 4, 3
- Anaplerotic Reactions: 4, 4
- Riboflavin metabolism: 3, 4
- Other Amino Acid Metabolism: 3, 2
- Nicotinate and nicotinamide metabolism: 3, 2
- One carbon pool by folate: 3, 4
- Pyrimidine catabolism: 3, 3
- Oxidoreduction of electron transfer metabolites: 3, 4
- Stickland Reaction: 3, 2
- Mannan Metabolism: 3, 1
- Inositol phosphate metabolism: 3, 2
- Vitamin B6 metabolism: 3, 2
- Pantothenate and CoA biosynthesis: 2, 2
- Ubiquinone and other terpenoid-quinone biosynthesis: 2, 2
- Benzoate degradation: 2, 1
- Coenzymes and prosthetic groups: 2, 2
- Purine metabolism (De novo): 2, 2
- Phenylalanine, tyrosine and tryptophan biosynthesis: 2, 3
- beta-Alanine metabolism: 2, 3
- Alanine, aspartate and glutamate metabolism: 2, 2
- Glucan Metabolism: 2, 2
- Nitrite metabolism: 2, 2
- Channel-type facilitator: 2, 4
- Respiratory chain: 2, 7
- Cell Wall/Membrane/Envelope Metabolism: 2, 2
- Biomass and maintenance functions: 2, 2
- Phosphonate and phosphate metabolism: 2, 0
- Gluconeogenesis: 2, 1
- Inorganic polyphosphates metabolism: 2, 1
- Aminosugar metabolism: 2, 7
- 1 2 Propanediol Catabolism: 1, 0
- PHB byosynthesis: 1, 1
- Pentose and glucuronate interconversions: 1, 1
- Aminosugars metabolism: 1, 0
- Amino acid metabolism: Valine, Leucine and Isoleucine biosynthesis: 1, 1
- Alternate Carbon, Butanediol Metabolism: 1, 1
- Vitamins & Cofactor Biosynthesis: 1, 0
- Amino acid metabolism: Cysteine and Methionine metabolism: 1, 1
- IMP Biosynthesis: 1, 2
- Glycerolipid metabolism: 1, 2
- Ubiquinone Biosynthesis: 1, 1
- ARG transport: 1, 1
- Cell Envelope Biosynthesis, Cellulose Metabolism: 1, 1
- Alternate Carbon and Nitrogen source, Nucleotide Metabolism: 1, 0
- Cellulose Metabolism: 1, 1
- Other function: 1, 1
- Alternate Carbon and Nitrogen source, D Amino acids Metabolism: 1, 0
- Pyrimidine Biosynthesis: 1, 1
- Alternate Carbon, Ascorbate and Aldarate Metabolism: 1, 0
- Methionine Salvage: 1, 0
- Energy Metabolism: 1, 2
- Methane metabolism: 1, 1
- Phosphate and sulfur: 1, 0
- Cholesterol metabolism: 1, 3
- PEP-dependent transporter: 1, 0
- Vitamin B12 and protoheme metabolism: 1, 1
- Putative Transporters: 1, 0
- Photorespiration/Glyoxylate Degredation: 1, 1
- Alternate Carbon and Nitrogen source, Dipeptide Metabolism: 1, 0
- Calvin cycle/Pentose phosphate pathway: 1, 1
- Glutathione metabolism: 1, 1
- Hydrogen production: 1, 2
- Teichoic acid biosynthesis: 1, 1
- Sulfite metabolism: 1, 0
- Citrate cycle (TCA cycle): 1, 1
- Fatty acid elongation: 1, 6
- Laminarine Metabolism: 1, 2
- Membrane Metabolism: 1, 2
- Photosynthesis: 1, 1
- Cofactor and Prosthetic Group Biosynthesis, Terpenoid backbone biosynthesis: 1, 1
- Cofactor biosynthesis: Folate biosynthesis: 1, 1
- Other: 1, 0
- NO3 transport: 1, 0
- aminophosphonate metabolism: 1, 1
- Phenylalanine metabolism: 1, 0
- Aromatic Compounds Degradation, Phenylacetyl CoA Catabolom: 1, 0
- CoA Biosynthesis: 1, 1
- Translation: 1, 1
- Pyridoxine Metabolism: 1, 1
- Raffinose Metabolism: 1, 1
- ROS Detoxification: 1, 1
- Glycogen and sucrose metabolism: 1, 1
- FUM transport: 1, 1
- Thiamin Biosynthesis: 1, 1
- Tryptophan metabolism: 1, 2

Biomass reaction Biomass reaction: 0.000223 10-Formyltetrahydrofolate + 0.513689 L-Alanine + 0.000223 S-Adenosyl-L-methionine + 0.295792 L-Arginine + 0.241055 L-Asparagine + 0.241055 L-Aspartate + 54.1248 ATP + 0.005205 Calcium + 0.005205 Chloride + 0.000576 Coenzyme A + 0.0001 Co2+ + 0.133508 CTP + 0.000709 Copper + 0.09158 L-Cysteine + 0.026166 DATP + 0.027017 DCTP + 0.027017 DGTP + 0.026166 DTTP + 0.000223 Flavin adenine dinucleotide oxidized + 0.006715 Fe2+ + 0.007808 Iron (Fe3+) + 0.26316 L-Glutamine + 0.26316 L-Glutamate + 0.612638 Glycine + 0.215096 GTP + 48.6015 H2O + 0.094738 L-Histidine + 0.290529 L-Isoleucine + 0.195193 Potassium + 0.450531 L-Leucine + 0.343161 L-Lysine + 0.153686 L-Methionine + 0.008675 Magnesium + 0.000223 5,10-Methylenetetrahydrofolate + 0.000691 Manganese + 0.0001 Menaquinol 8 + 0.001831 Nicotinamide adenine dinucleotide + 0.000447 Nicotinamide adenine dinucleotide phosphate + 0.185265 L-Phenylalanine + 0.221055 L-Proline + 0.000223 Pyridoxal 5'-phosphate + 0.000223 Riboflavin C17H20N4O6 + 0.215792 L-Serine + 0.004338 Sulfate + 0.000223 5,6,7,8-Tetrahydrofolate + 0.000223 Thiamine diphosphate + 0.253687 L-Threonine + 0.056843 L-Tryptophan + 0.137896 L-Tyrosine + 0.1 Undecaprenyl-diphospho-N-acetylmuramoyl-(N-acetylglucosamine)-L-ala-D-glu-meso-2,6-diaminopimeloyl-D-ala-D-ala + 0.144104 UTP + 0.423162 L-Valine + 0.000341 Zinc => 53.95 ADP + 53.95 H+ + 53.9457 Phosphate + 0.773903 Diphosphate